One subsystem of KBase model GCF_000012905.2, a genome-scale metabolic model of Cereibacter sphaeroides 2.4.1: 3 reactions and 8 genes.
The model file names no subsystems; reactions are grouped by the subsystem or pathway that their identifiers have in BiGG, VMH, KEGG or MetaCyc, so a group may be only a fragment of its pathway.

- ATP + Glycerol <=> ADP + H+ + Glycerol-3-phosphate in the cytosol. ATP:glycerol 3-phosphotransferase (EC 2.7.1.30), encoded by RSP_2662.
- NAD + Glycerol <=> NADH + H+ + D-Glyceraldehyde in the cytosol. Glycerol:NAD+ oxidoreductase (EC 1.1.1.-, 1.1.1.1, 1.1.1.21), encoded by RSP_1824 and RSP_2317.
- H2O + NAD + D-Glyceraldehyde => NADH + 2 H+ + Glycerate in the cytosol. D-Glyceraldehyde:NAD+ oxidoreductase (EC 1.2.1.3), encoded by RSP_2372 and RSP_3533 and RSP_3740 and RSP_4003 and RSP_2318.

Subsystem: Glycerolipid metabolism